Inositol phosphate metabolism in Homo sapiens
Subsystem of m2GEM (ssbio/Alveolar-Macrophage), a genome-scale metabolic model of Homo sapiens. It holds 84 reactions and 98 genes.

1. 5-Diphosphoinositol pentakisphosphate diphosphohydrolase (MAR07654), EC 2.7.4.21
   5-pp-inspP5 + H2O => H+ + myo-inositol-hexakisphosphate + Pi  (nucleus)
   Genes: IP6K2 or PPIP5K2 or IP6K3 or PPIP5K1 or IP6K1

2. ATP:1D-myo-inositol-1,3,4,6-tetrakisphosphate 5-phosphotransferase (MAR08800), EC 2.7.1.151
   1D-myo-inositol-1,3,4,6-tetrakisphosphate + ATP => 1D-myo-inositol-1,3,4,5,6-pentakisphosphate + ADP + H+  (nucleus)
   Genes: IPMK

3. MAR08836, EC 2.7.4.21
   1D-myo-inositol-bisdiphosphate-tetrakisphosphate + 2 H2O => 1D-myo-inositol-1,3,4,5,6-pentakisphosphate + H+ + Pi + PPi  (nucleus)
   Genes: IP6K2 or PPIP5K2 or IP6K3 or PPIP5K1 or IP6K1

4. MAR00663, EC 3.1.4.11
   H2O + PI pool => 1,2-diacylglycerol-LD-PI pool + H+ + inositol-1-phosphate  (cytosol)
   Genes: PLCB4 or PLCH1 or PLCD4 or PLCG1 or PLCB2 or PLCE1 or PLCZ1 or PLCH2 or PLCB3 or PLCD3 or GSTA5 or PLCD1 or DNM3 or PLCXD2
   Evidence: PMID 11509606, 7356635

5. MAR04308, EC 5.5.1.4
   inositol-1-phosphate => glucose-6-phosphate  (cytosol)
   Genes: ISYNA1
   Evidence: PMID 12941308

6. 1D-myo-inositol-3-phosphate lyase (isomerizing) (MAR06572), EC 5.5.1.4
   glucose-6-phosphate => 1D-myo-inositol-3-phosphate  (cytosol)
   Genes: ISYNA1

7. 1D-myo-inositol 3-phosphate phosphohydrolase (MAR06571), EC 3.1.3.25
   1D-myo-inositol-3-phosphate + H2O => inositol + Pi  (cytosol)
   Genes: BPNT2 or IMPA1 or IMPA2

8. myo-Inositol:oxygen oxidoreductase (MAR06539), EC 1.13.99.1
   inositol + O2 => glucuronate + H+ + H2O  (cytosol)
   Genes: MIOX
   Evidence: PMID 15504367, 2226462, 6822903

9. 1D-myo-inositol 1-phosphate phosphohydrolase (MAR06540), EC 3.1.3.25
   H2O + inositol-1-phosphate => inositol + Pi  (cytosol)
   Genes: BPNT2 or IMPA1 or IMPA2
   Evidence: PMID 1319157, 2829849, 2906139, 2999094

10. ATP:1-phosphatidyl-1D-myo-inositol 3-phosphotransferase (MAR06542), EC 2.7.1.137
   ATP + PI pool => 1-phosphatidyl-1D-myo-inositol-3-phosphate + ADP + H+  (cytosol)
   Genes: PIK3C3

11. 1-Phosphatidyl-1D-myo-inositol 3-phosphate 3-phosphohydrolase (MAR06543), EC 3.1.3.64
   1-phosphatidyl-1D-myo-inositol-3-phosphate + H2O => PI pool + Pi  (cytosol)
   Genes: MTMR12 or MTM1
   Evidence: PMID 7556092

12. ATP:1-Phosphatidyl-1D-myo-inositol 4-phosphotransferase (MAR06546), EC 2.7.1.67
   ATP + PI pool => 1-phosphatidyl-1D-myo-inositol-4-phosphate + ADP + H+  (cytosol)
   Genes: PI4K2B or PI4KB or PI4K2A or PI4KA
   Evidence: PMID 7556092

13. ATP:1-Phosphatidyl-1D-myo-inositol 4-phosphotransferase (MAR06547), EC 3.1.3.-
   1-phosphatidyl-1D-myo-inositol-4-phosphate + H2O => PI pool + Pi  (cytosol)
   Genes: MTMR7 or PHPT1 or MTMR1 or MTMR2 or MTMR8 or TNS2 or NT5DC3 or FIG4 or NT5C or SGPP1 or CTDSPL2 or MTMR6 or DUSP11 or SGPP2 or MTMR14 or INPPL1 or PMPCA or INPP5F or NT5M or PLPP6 or SACM1L
   Evidence: PMID 7556092

14. MAR06579, EC 2.7.1.68
   ATP + PI pool => 1-phosphatidyl-1D-myo-inositol-5-phosphate + ADP + H+  (cytosol)
   Genes: PIP5K1B or PIP5K1A or PIP5KL1 or PIP5K1C
   Evidence: PMID 9211928, 10231032, 11493657, 10358929

15. ATP:1-phosphatidyl-1D-myo-inositol-5-phosphate 4-phosphotransferase (MAR06554), EC 2.7.1.149
   1-phosphatidyl-1D-myo-inositol-5-phosphate + ATP => ADP + H+ + phosphatidylinositol-4,5-bisphosphate  (cytosol)
   Genes: PIP4K2A or PIP4K2C or PIP4K2B
   Evidence: PMID 9356448, 7567999, 11756679, 9295334, 7556092

16. Phosphatidyl-myo-inositol-4,5-bisphosphate 4-phosphohydrolase (MAR06552), EC 3.1.3.36
   H2O + phosphatidylinositol-4,5-bisphosphate => 1-phosphatidyl-1D-myo-inositol-4-phosphate + Pi  (cytosol)
   Genes: SYNJ2 or OCRL or INPP5E or SYNJ1 or INPP5B

17. ATP:1-phosphatidyl-1D-myo-inositol-4-phosphate 3-phosphotransferase (MAR06548), EC 2.7.1.154
   1-phosphatidyl-1D-myo-inositol-4-phosphate + ATP => 1-phosphatidyl-1D-myo-inositol-3,4-bisphosphate + ADP + H+  (cytosol)
   Genes: (PIK3C2A and PIK3C2B) or PIK3C2G or PIK3R5

18. 1-phosphatidyl-1D-myo-inositol-3,4-bisphosphate 4-phosphohydrolase (MAR06549), EC 3.1.3.66
   1-phosphatidyl-1D-myo-inositol-3,4-bisphosphate + H2O => 1-phosphatidyl-1D-myo-inositol-3-phosphate + Pi  (cytosol)
   Genes: INPP4A or INPP4B

19. ATP:1-phosphatidyl-1D-myo-inositol-3-phosphate 5-phosphotransferase (MAR06544), EC 2.7.1.150
   1-phosphatidyl-1D-myo-inositol-3-phosphate + ATP => 1-phosphatidyl-myo-inositol-3,5-bisphosphate + ADP + H+  (cytosol)
   Genes: PIKFYVE
   Evidence: PMID 9211928, 10231032, 11493657, 10358929

20. MAR06545, EC 3.1.3.-
   1-phosphatidyl-myo-inositol-3,5-bisphosphate + H2O => 1-phosphatidyl-1D-myo-inositol-3-phosphate + Pi  (cytosol)
   Genes: MTMR7 or PHPT1 or MTMR1 or MTMR2 or MTMR8 or TNS2 or NT5DC3 or FIG4 or NT5C or SGPP1 or CTDSPL2 or MTMR6 or DUSP11 or SGPP2 or MTMR14 or INPPL1 or PMPCA or INPP5F or ASB12 or NT5M or PLPP6 or SACM1L

21. MAR08813, EC 2.7.1.68
   1-phosphatidyl-1D-myo-inositol-3-phosphate + ATP => 1-phosphatidyl-1D-myo-inositol-3,4-bisphosphate + ADP + H+  (cytosol)
   Genes: PIP5K1B or PIP5K1A or PIP5KL1 or PIP5K1C

22. 1-Phosphatidyl-1D-myo-inositol 3,4-bisphosphate 3-phosphohydrolase (MAR06550), EC 3.1.3.67
   1-phosphatidyl-1D-myo-inositol-3,4-bisphosphate + H2O => 1-phosphatidyl-1D-myo-inositol-4-phosphate + Pi  (cytosol)
   Genes: PTEN

23. ATP:1-phosphatidyl-1D-myo-inositol-4-phosphate 5-phosphotransferase (MAR06551), EC 2.7.1.68
   1-phosphatidyl-1D-myo-inositol-4-phosphate + ATP => ADP + H+ + phosphatidylinositol-4,5-bisphosphate  (cytosol)
   Genes: PIP5K1B or PIP5K1A or PIP5KL1 or PIP5K1C

24. 1-phosphatidyl-1D-myo-inositol-4,5-bisphosphate 4-phosphohydrolase (MAR06553), EC 3.1.3.78
   H2O + phosphatidylinositol-4,5-bisphosphate => 1-phosphatidyl-1D-myo-inositol-5-phosphate + Pi  (cytosol)
   Genes: PIP4P2 or PIP4P1

25. MAR06583, EC 3.1.3.67
   1-phosphatidyl-1D-myo-inositol-5-phosphate + H2O => PI pool + Pi  (cytosol)
   Genes: PTEN
   Evidence: PMID 7556092, 9367831

26. MAR06587, EC 2.7.1.137
   1-phosphatidyl-1D-myo-inositol-5-phosphate + ATP => 1-phosphatidyl-myo-inositol-3,5-bisphosphate + ADP + H+  (cytosol)
   Genes: PIK3C3
   Evidence: PMID 9211928, 9043658, 11493657, 10358929

27. MAR08824, EC 2.7.1.137
   1-phosphatidyl-1D-myo-inositol-5-phosphate + ATP => ADP + H+ + phosphatidylinositol-3,5-bisphosphate  (cytosol)
   Genes: PIK3C3

28. MAR06591, EC 3.1.3.-
   H2O + phosphatidylinositol-3,5-bisphosphate => 1-phosphatidyl-1D-myo-inositol-5-phosphate + Pi  (cytosol)
   Genes: MTMR7 or PHPT1 or MTMR1 or MTMR2 or MTMR8 or TNS2 or NT5DC3 or FIG4 or NT5C or SGPP1 or CTDSPL2 or MTMR6 or DUSP11 or SGPP2 or MTMR14 or INPPL1 or PMPCA or INPP5F or NT5M or PLPP6 or SACM1L
   Evidence: PMID 7556092

29. MAR06595, EC 2.7.1.68
   ATP + phosphatidylinositol-3,5-bisphosphate => ADP + H+ + phosphatidylinositol-3,4,5-trisphosphate  (cytosol)
   Genes: PIP5K1B or PIP5K1A or PIP5KL1 or PIP5K1C
   Evidence: PMID 9211928, 10231032, 11493657, 10358929

30. Phosphatidylinositol-3,4,5-trisphosphate 3-phosphohydrolase (MAR06556), EC 3.1.3.67
   H2O + phosphatidylinositol-3,4,5-trisphosphate => phosphatidylinositol-4,5-bisphosphate + Pi  (cytosol)
   Genes: PTEN

31. ATP:1-phosphatidyl-1D-myo-inositol-4,5-bisphosphate 3-phosphotransferase (MAR06555), EC 2.7.1.153
   ATP + phosphatidylinositol-4,5-bisphosphate => ADP + H+ + phosphatidylinositol-3,4,5-trisphosphate  (cytosol)
   Genes: (PIK3CA and PIK3R1) or PIK3CB or PIK3R2 or PIK3CG or PIK3R3 or PIK3R5 or PIK3CD

32. 1-phosphatidyl-1D-myo-inositol-3,4,5-trisphosphate 5-phosphohydrolase (MAR06557), EC 3.1.3.-
   H2O + phosphatidylinositol-3,4,5-trisphosphate => 1-phosphatidyl-1D-myo-inositol-3,4-bisphosphate + Pi  (cytosol)
   Genes: MTMR7 or PHPT1 or MTMR1 or MTMR2 or MTMR8 or TNS2 or NT5DC3 or FIG4 or NT5C or SGPP1 or CTDSPL2 or MTMR6 or DUSP11 or SGPP2 or MTMR14 or INPPL1 or PMPCA or INPP5F or ASB12 or NT5M or PLPP6 or SACM1L
   Evidence: PMID 7556092

33. MAR06592, EC 2.7.1.68
   1-phosphatidyl-1D-myo-inositol-3,4-bisphosphate + ATP => ADP + H+ + phosphatidylinositol-3,4,5-trisphosphate  (cytosol)
   Genes: PIP5K1B or PIP5K1A or PIP5KL1 or PIP5K1C
   Evidence: PMID 9211928, 10231032, 11493657, 10358929

34. MAR06558, EC 3.1.3.67
   H2O + phosphatidylinositol-3,4,5-trisphosphate => phosphatidylinositol-3,5-bisphosphate + Pi  (cytosol)
   Genes: PTEN
   Evidence: PMID 7556092

35. 1-Phosphatidyl-1D-myo-inositol-4,5-bisphosphate inositoltrisphosphohydrolase (MAR06559), EC 3.1.4.11
   H2O + phosphatidylinositol-4,5-bisphosphate => 1,2-diacylglycerol-LD-PI pool + D-myo-inositol-1,4,5-trisphosphate + H+  (cytosol)
   Genes: PLCB4 or PLCH1 or PLCD4 or PLCG1 or PLCB2 or PLCE1 or PLCZ1 or PLCH2 or PLCB3 or PLCD3 or GSTA5 or PLCD1 or DNM3 or PLCXD2

36. D-myo-Inositol-1,4,5-trisphosphate 5-phosphohydrolase (MAR06560), EC 3.1.3.56
   D-myo-inositol-1,4,5-trisphosphate + H2O => 1D-myo-inositol-1,4-bisphosphate + Pi  (cytosol)
   Genes: INPP5A or INPP5K or INPP5J

37. D-myo-Inositol-1,4-bisphosphate 1-phosphohydrolase (MAR06561), EC 3.1.3.57
   1D-myo-inositol-1,4-bisphosphate + H2O => 1D-myo-inositol-4-phosphate + Pi  (cytosol)
   Genes: INPP1

38. 1D-myo-inositol 4-phosphate phosphohydrolase (MAR06562), EC 3.1.3.25
   1D-myo-inositol-4-phosphate + H2O => inositol + Pi  (cytosol)
   Genes: BPNT2 or IMPA1 or IMPA2

39. ATP:1D-myo-inositol-1,4,5-trisphosphate 3-phosphotransferase (MAR06563), EC 2.7.1.127
   ATP + D-myo-inositol-1,4,5-trisphosphate => 1D-myo-inositol-1,3,4,5-tetrakisphosphate + ADP + H+  (cytosol)
   Genes: ITPKC or ITPKA or ITPKB

40. D-myo-Inositol 1,3,4,5-tetrakisphosphate 3-phosphohydrolase (MAR06564), EC 3.1.3.62
   1D-myo-inositol-1,3,4,5-tetrakisphosphate + H2O => D-myo-inositol-1,4,5-trisphosphate + Pi  (cytosol)
   Genes: MINPP1

41. ATP:1D-myo-inositol-1,4,5-trisphosphate 6-phosphotransferase (MAR06573), EC 2.7.1.151
   ATP + D-myo-inositol-1,4,5-trisphosphate => 1D-myo-inositol-1,4,5,6-tetrakisphosphate + ADP + H+  (cytosol)
   Genes: IPMK

42. ATP:1D-myo-inositol-1,4,5,6-tetrakisphosphate 3-phosphotransferase (MAR06574), EC 2.7.1.151
   1D-myo-inositol-1,4,5,6-tetrakisphosphate + ATP => 1D-myo-inositol-1,3,4,5,6-pentakisphosphate + ADP + H+  (cytosol)
   Genes: IPMK

43. ATP:1D-myo-inositol 1,3,4,5,6-pentakisphosphate 2-phosphotransferase (MAR06576), EC 2.7.1.158
   1D-myo-inositol-1,3,4,5,6-pentakisphosphate + ATP => ADP + H+ + myo-inositol-hexakisphosphate  (cytosol)
   Genes: IPPK

44. ATP:1D-myo-inositol-hexakisphosphate 5-phosphotransferase (MAR07652), EC 2.7.4.21
   ATP + myo-inositol-hexakisphosphate => 5-pp-inspP5 + ADP  (cytosol)
   Genes: IP6K2 or PPIP5K2 or IP6K3 or PPIP5K1 or IP6K1

45. 5-Diphosphoinositol pentakisphosphate diphosphohydrolase (MAR07655), EC 3.6.1.52
   5-pp-inspP5 + H2O => H+ + myo-inositol-hexakisphosphate + Pi  (cytosol)
   Genes: NUDT10 or NUDT4 or NUDT11 or NUDT3

46. ATP:1D-myo-inositol-5-diphosphate-pentakisphosphate phosphotransferase (MAR07656), EC 2.7.4.24
   5-pp-inspP5 + ATP => 1D-myo-inositol-bisdiphosphate-tetrakisphosphate + ADP  (cytosol)
   Genes: PPIP5K2 or PPIP5K1

47. MAR08835, EC 2.7.4.21
   1D-myo-inositol-bisdiphosphate-tetrakisphosphate + 2 H2O => 1D-myo-inositol-1,3,4,5,6-pentakisphosphate + H+ + Pi + PPi  (cytosol)
   Genes: IP6K2 or PPIP5K2 or IP6K3 or PPIP5K1 or IP6K1

48. MAR10067
   1D-myo-inositol-1,3,4,5,6-pentakisphosphate + H2O => 1D-myo-inositol-1,4,5,6-tetrakisphosphate + Pi  (cytosol)
   Genes: IPMK

49. D-myo-Inositol 1,3,4,5-tetrakisphosphate 5-phosphohydrolase (MAR06565), EC 3.1.3.56, 3.1.3.86
   1D-myo-inositol-1,3,4,5-tetrakisphosphate + H2O => 1D-myo-inositol-1,3,4-trisphosphate + Pi  (cytosol)
   Genes: INPP5A or INPP5K or INPP5D or INPP5J

50. ATP:1D-myo-inositol-1,3,4-trisphosphate 5-phosphotransferase (MAR06566), EC 2.7.1.159
   1D-myo-inositol-1,3,4-trisphosphate + ATP => 1D-myo-inositol-1,3,4,5-tetrakisphosphate + ADP + H+  (cytosol)
   Genes: ITPK1

51. ATP:1D-myo-inositol-1,3,4-trisphosphate 6-phosphotransferase (MAR06567), EC 2.7.1.159
   1D-myo-inositol-1,3,4-trisphosphate + ATP => 1D-myo-inositol-1,3,4,6-tetrakisphosphate + ADP + H+  (cytosol)
   Genes: ITPK1

52. ATP:1D-myo-inositol-1,3,4,6-tetrakisphosphate 5-phosphotransferase (MAR06568), EC 2.7.1.140
   1D-myo-inositol-1,3,4,6-tetrakisphosphate + ATP => 1D-myo-inositol-1,3,4,5,6-pentakisphosphate + ADP + H+  (cytosol)
   Genes: IPMK

53. D-myo-Inositol 1,3,4-trisphosphate 1-phosphohydrolase (MAR06569), EC 3.1.3.57
   1D-myo-inositol-1,3,4-trisphosphate + H2O => 1D-myo-inositol-3,4-bisphosphate + Pi  (cytosol)
   Genes: INPP1

54. D-myo-Inositol-3,4-bisphosphate 4-phosphohydrolase (MAR06570), EC 3.1.3.66
   1D-myo-inositol-3,4-bisphosphate + H2O => 1D-myo-inositol-3-phosphate + Pi  (cytosol)
   Genes: INPP4A or INPP4B

55. MAR08801
   1D-myo-inositol-1,3,4-trisphosphate + H2O => inositol-1,3-bisphosphate + Pi  (cytosol)

56. D-myo-Inositol-1,3-bisphosphate 3-phosphohydrolase (MAR08802)
   H2O + inositol-1,3-bisphosphate => inositol-1-phosphate + Pi  (cytosol)
   Genes: MTM1

57. MAR08822, EC 3.1.4.11
   1-phosphatidyl-1D-myo-inositol-4-phosphate + H2O => 1,2-diacylglycerol-LD-PI pool + 1D-myo-inositol-1,4-bisphosphate + H+  (cytosol)
   Genes: PLCB4 or PLCH1 or PLCD4 or PLCG1 or PLCB2 or PLCE1 or PLCZ1 or PLCH2 or PLCB3 or PLCD3 or GSTA5 or PLCD1 or DNM3 or PLCXD2

58. MAR08815, EC 2.7.1.68
   1-phosphatidyl-1D-myo-inositol-3-phosphate + ATP => ADP + H+ + phosphatidylinositol-3,5-bisphosphate  (cytosol)
   Genes: PIP5K1B or PIP5K1A or PIP5KL1 or PIP5K1C

59. MAR06580, EC 2.7.1.68
   ATP + PI pool => 1-phosphatidyl-1D-myo-inositol-5-phosphate + ADP + H+  (Golgi apparatus)
   Genes: PIP5K1B or PIP5K1A or PIP5KL1 or PIP5K1C
   Evidence: PMID 9211928, 10231032, 11493657, 10358929

60. MAR06584, EC 3.1.3.67
   1-phosphatidyl-1D-myo-inositol-5-phosphate + H2O => PI pool + Pi  (Golgi apparatus)
   Genes: PTEN
   Evidence: PMID 7556092, 9367831

61. MAR06581, EC 2.7.1.68
   ATP + PI pool => 1-phosphatidyl-1D-myo-inositol-5-phosphate + ADP + H+  (endoplasmic reticulum)
   Genes: PIP5K1B or PIP5K1A or PIP5KL1 or PIP5K1C
   Evidence: PMID 9211928, 10231032, 11493657, 10358929

62. MAR06585, EC 3.1.3.67
   1-phosphatidyl-1D-myo-inositol-5-phosphate + H2O => PI pool + Pi  (endoplasmic reticulum)
   Genes: PTEN
   Evidence: PMID 7556092, 9367831

63. MAR08799, EC 2.7.1.151
   1D-myo-inositol-1,3,4,5-tetrakisphosphate + ATP => 1D-myo-inositol-1,3,4,5,6-pentakisphosphate + ADP + H+  (nucleus)
   Genes: IPMK

64. ATP:1D-myo-inositol-1,4,5,6-tetrakisphosphate 3-phosphotransferase (MAR08803), EC 2.7.1.151
   1D-myo-inositol-1,4,5,6-tetrakisphosphate + ATP => 1D-myo-inositol-1,3,4,5,6-pentakisphosphate + ADP + H+  (nucleus)
   Genes: IPMK

65. ATP:1D-myo-inositol-1,4,5-trisphosphate 6-phosphotransferase (MAR08804), EC 2.7.1.151
   ATP + D-myo-inositol-1,4,5-trisphosphate => 1D-myo-inositol-1,4,5,6-tetrakisphosphate + ADP + H+  (nucleus)
   Genes: IPMK

66. ATP:1D-myo-inositol-1,4,5-trisphosphate 3-phosphotransferase (MAR08805), EC 2.7.1.151
   ATP + D-myo-inositol-1,4,5-trisphosphate => 1D-myo-inositol-1,3,4,5-tetrakisphosphate + ADP + H+  (nucleus)
   Genes: IPMK

67. Phosphatidylinositol-3,4,5-trisphosphate 3-phosphohydrolase (MAR08807), EC 3.1.3.67
   H2O + phosphatidylinositol-3,4,5-trisphosphate => phosphatidylinositol-4,5-bisphosphate + Pi  (nucleus)
   Genes: PTEN

68. ATP:1-phosphatidyl-1D-myo-inositol-4,5-bisphosphate 3-phosphotransferase (MAR08816)
   ATP + phosphatidylinositol-4,5-bisphosphate => ADP + H+ + phosphatidylinositol-3,4,5-trisphosphate  (nucleus)
   Genes: PIK3CB or PIK3CG or PIK3CA or PIK3CD

69. 1-phosphatidyl-1D-myo-inositol-3,4,5-trisphosphate 5-phosphohydrolase (MAR08808)
   H2O + phosphatidylinositol-3,4,5-trisphosphate => 1-phosphatidyl-1D-myo-inositol-3,4-bisphosphate + Pi  (nucleus)
   Genes: INPPL1 or INPP5D

70. 1-Phosphatidyl-1D-myo-inositol 3,4-bisphosphate 3-phosphohydrolase (MAR08809)
   1-phosphatidyl-1D-myo-inositol-3,4-bisphosphate + H2O => 1-phosphatidyl-1D-myo-inositol-4-phosphate + Pi  (nucleus)
   Genes: MTM1

71. ATP:1-phosphatidyl-1D-myo-inositol-4-phosphate 3-phosphotransferase (MAR08819)
   1-phosphatidyl-1D-myo-inositol-4-phosphate + ATP => 1-phosphatidyl-1D-myo-inositol-3,4-bisphosphate + ADP + H+  (nucleus)
   Genes: (PIK3C2A and PIK3C2B) or PIK3C2G

72. 1-phosphatidyl-1D-myo-inositol-3,4-bisphosphate 4-phosphohydrolase (MAR08810)
   1-phosphatidyl-1D-myo-inositol-3,4-bisphosphate + H2O => 1-phosphatidyl-1D-myo-inositol-3-phosphate + Pi  (nucleus)
   Genes: INPP4A or INPP4B

73. 1-Phosphatidyl-1D-myo-inositol 3-phosphate 3-phosphohydrolase (MAR08812)
   1-phosphatidyl-1D-myo-inositol-3-phosphate + H2O => PI pool + Pi  (nucleus)
   Genes: MTM1

74. ATP:1-phosphatidyl-1D-myo-inositol 3-phosphotransferase (MAR08829)
   ATP + PI pool => 1-phosphatidyl-1D-myo-inositol-3-phosphate + ADP + H+  (nucleus)
   Genes: PIK3C3

75. MAR08814
   1-phosphatidyl-1D-myo-inositol-3-phosphate + ATP => 1-phosphatidyl-1D-myo-inositol-3,4-bisphosphate + ADP + H+  (nucleus)
   Genes: PIP5K1B or PIP5K1A or PIP5KL1 or PIP5K1C

76. MAR08811
   1-phosphatidyl-1D-myo-inositol-3,4-bisphosphate + ATP => ADP + H+ + phosphatidylinositol-3,4,5-trisphosphate  (nucleus)
   Genes: PIP5K1B or PIP5K1A or PIP5KL1 or PIP5K1C

77. ATP:1-Phosphatidyl-1D-myo-inositol 4-phosphotransferase (MAR08830)
   ATP + PI pool => 1-phosphatidyl-1D-myo-inositol-4-phosphate + ADP + H+  (nucleus)
   Genes: PI4K2B or PI4KB or PI4K2A or PI4KA

78. ATP:1-phosphatidyl-1D-myo-inositol-4-phosphate 5-phosphotransferase (MAR08821)
   1-phosphatidyl-1D-myo-inositol-4-phosphate + ATP => ADP + H+ + phosphatidylinositol-4,5-bisphosphate  (nucleus)
   Genes: PIP5K1B or PIP5K1A or PIP5KL1 or PIP5K1C

79. Phosphatidyl-myo-inositol-4,5-bisphosphate 4-phosphohydrolase (MAR08817)
   H2O + phosphatidylinositol-4,5-bisphosphate => 1-phosphatidyl-1D-myo-inositol-4-phosphate + Pi  (nucleus)
   Genes: SYNJ2 or OCRL or INPP5E or SYNJ1 or INPP5B

80. MAR08823, EC 3.1.4.11
   1-phosphatidyl-1D-myo-inositol-4-phosphate + H2O => 1D-myo-inositol-1,4-bisphosphate + H+ + 1,2-diacylglycerol-LD-PI pool  (nucleus)
   Genes: GSTA5

81. 1-Phosphatidyl-1D-myo-inositol-4,5-bisphosphate inositoltrisphosphohydrolase (MAR08818), EC 3.1.4.11
   H2O + phosphatidylinositol-4,5-bisphosphate => D-myo-inositol-1,4,5-trisphosphate + H+ + 1,2-diacylglycerol-LD-PI pool  (nucleus)
   Genes: PLCB4 or PLCD4 or PLCG1 or PLCB2 or PLCE1 or PLCZ1 or PLCB3 or PLCD3 or GSTA5 or PLCD1 or DNM3

82. MAR08831
   ATP + PI pool => 1-phosphatidyl-1D-myo-inositol-5-phosphate + ADP + H+  (nucleus)
   Genes: PIP5K1B or PIP5K1A or PIP5KL1 or PIP5K1C

83. ATP:1-phosphatidyl-1D-myo-inositol-5-phosphate 4-phosphotransferase (MAR08826)
   1-phosphatidyl-1D-myo-inositol-5-phosphate + ATP => ADP + H+ + phosphatidylinositol-4,5-bisphosphate  (nucleus)
   Genes: PIP4K2A or PIP4K2C or PIP4K2B

84. MAR08833, EC 3.1.4.11
   H2O + PI pool => H+ + inositol-1-phosphate + 1,2-diacylglycerol-LD-PI pool  (nucleus)
   Genes: GSTA5